Oxidative phosphorylation - Capnocytophaga sp. ARDL2
KEGG pathway capa00190
Organism: Capnocytophaga sp. ARDL2 (Prokaryotes > Bacteria > Bacteroidota > Capnocytophaga)
Projected from a reference pathway through KEGG orthologs, so not all of it need apply to this organism.
Only part of this genome's gene assignments is listed here.
Class: Metabolism > Energy metabolism

## Reactions
- Ubiquinone + NADH + H+ => Ubiquinol + NAD+. Ubiquinone + NADH + H+ + 4 H+ <=> Ubiquinol + NAD+ + 4 H+ (R11945, EC 7.1.1.2). Catalysed by NADH-quinone oxidoreductase subunit E: nuoE (AB4865_02945); NADH-quinone oxidoreductase subunit F: nuoF (AB4865_02950); NADH-quinone oxidoreductase subunit K: nuoK (AB4865_02990); NADH-quinone oxidoreductase subunit L: nuoL (AB4865_02995).

## Other genes on the map
- ppk1 (AB4865_09540): polyphosphate kinase [K00937; EC 2.7.4.1]
- atpE (AB4865_02850): F-type H+-transporting ATPase subunit c [K02110]
- atpA (AB4865_02865): F-type H+/Na+-transporting ATPase subunit alpha [K02111; EC 7.1.2.2, 7.2.2.1]
- atpD (AB4865_02650): F-type H+/Na+-transporting ATPase subunit beta [K02112; EC 7.1.2.2, 7.2.2.1]
- atpH (AB4865_02860): F-type H+-transporting ATPase subunit delta [K02113]
- cyoE (AB4865_04765): heme o synthase [K02257; EC 2.5.1.141]
- AB4865_00305: cytochrome c oxidase subunit II [K02275; EC 7.1.1.9]

## Modules complete in this genome
- Cytochrome c oxidase, prokaryotes (M00155)
